Streptococcus pyogenes MGAS10270 SEED model (ModelSEED/ProjectNotebooks): Deoxyribose and Deoxynucleoside Catabolism
Organism: Streptococcus pyogenes MGAS10270
5 reactions and 4 genes.

reaction | equation | compartment | EC | gene rule | PMID
Deoxyadenosine:orthophosphate ribosyltransferase | Phosphate + H+ + Deoxyadenosine <=> Adenine + deoxyribose-1-phosphate | cytosol | 2.4.2.1 | peg.756 and peg.757 | -
2-Deoxy-D-ribose 1-phosphate 1,5-phosphomutase | deoxyribose-1-phosphate <=> deoxyribose-5-phosphate | cytosol | 5.4.2.7 | peg.754 | -
2-Deoxy-D-ribose-5-phosphate acetaldehyde-lyase | deoxyribose-5-phosphate <=> Acetaldehyde + Glyceraldehyde3-phosphate | cytosol | 4.1.2.4 | peg.1656 | -
Deoxyguanosine:orthophosphate ribosyltransferase | Phosphate + H+ + Deoxyguanosine <=> Guanine + deoxyribose-1-phosphate | cytosol | 2.4.2.1 | peg.756 and peg.757 | -
D-Ribose 1,5-phosphomutase | Ribose 1-phosphate <=> ribose-5-phosphate | cytosol | 5.4.2.2 | peg.754 | -

Genes: peg.756, peg.757, peg.754, peg.1656